bin_011 (David-Lee86/min-com-choc): pyrimidine ribonucleosides salvage I
Organism: an organism or community that the file does not name
3 reactions and 2 genes.

1. uridine kinase
   cytidine + ATP => CMP + ADP + H+  (cytosol)
   Genes: (bin_011_contig24_92452_93096_-) or (bin_011_contig29_33566_34201_-)

2. Cytidine aminohydrolase
   H+ + H2O + cytidine => uridine + ammonium  (cytosol)

3. ATP:uridine 5'-phosphotransferase
   uridine + ATP => H+ + UMP + ADP  (cytosol)
   Genes: (bin_011_contig24_92452_93096_-) or (bin_011_contig29_33566_34201_-)